De Novo Triacylglycerol Biosynthesis TG(18:1(11Z)/18:2(9Z,12Z)/22:5(4Z,7Z,10Z,13Z,16Z)) (SMP0090179, PW091199)

Organism: Rattus norvegicus
Category: Metabolic

Summary
A triglyceride (TG, triacylglycerol, TAG, or triacylglyceride) is an ester derived from glycerol and three fatty acids. Triglycerides are the main constituents of body fat in humans and other animals, as well as vegetable fat. They are also present in the blood to enable the bidirectional transference of adipose fat and blood glucose from the liver, and are a major component of human skin oils (Wikipedia). De novo biosynthesis of triglycerides is also known as the phosphatidic acid pathway, and it is mainly associated with the liver and adipose tissue. All membrane-localized enzymes are coloured dark green in the image. First, dihydroxyacetone phosphate (or glycerone phosphate) from glycolysis is used by the cytosolic enzyme glycerol-3-phosphate dehydrogenase [NAD(+)] to synthesize sn-glycerol 3-phosphate. Second, the mitochondrial outer membrane enzyme glycerol-3-phosphate acyltransferase esterifies an acyl-group to the sn-1 position of sn-glycerol 3-phosphate to form 1-acyl-sn-glycerol 3-phosphate (lysophosphatidic acid or LPA). The next three steps are localized to the endoplasmic reticulum membrane. The enzyme 1-acyl-sn-glycerol-3-phosphate acyltransferase converts LPA into phosphatidic acid (1,2-diacyl-sn-glycerol 3-phosphate) by esterifying an acyl-group to the sn-2 position of the glycerol backbone. Next, magnesium-dependent phosphatidate phosphatase catalyzes the conversion of phosphatidic acid into diacylglycerol. Last, the enzyme diacylglycerol O-acyltransferase synthesizes triacylglycerol from diacylglycerol and a fatty acyl-CoA.

Reactions and transport
1. NADH + Dihydroxyacetone phosphate + Hydrogen Ion => NAD + Glycerol 3-phosphate; catalysed by Glycerol-3-phosphate dehydrogenase [NAD(+)], cytoplasmic (Gpd1l)
2. Glycerol 3-phosphate + cis-Vaccenoyl-CoA => Coenzyme A + LPA(18:1(11Z)/0:0); catalysed by Glycerol-3-phosphate acyltransferase 2, mitochondrial (Gpat2)
3. Transport: LPA(18:1(11Z)/0:0) [Mitochondrial Outer Membrane] => LPA(18:1(11Z)/0:0) [Endoplasmic Reticulum Membrane]
4. Linoleoyl-CoA + LPA(18:1(11Z)/0:0) => Coenzyme A + PA(18:1(11Z)/18:2(9Z,12Z)); catalysed by 1-acylglycerol-3-phosphate O-acyltransferase 1
5. Water + PA(18:1(11Z)/18:2(9Z,12Z)) => DG(18:1(11Z)/18:2(9Z,12Z)/0:0) + Phosphate; catalysed by Lipin 2
6. Osbondoyl-CoA + DG(18:1(11Z)/18:2(9Z,12Z)/0:0) => Coenzyme A + TG(18:1(11Z)/18:2(9Z,12Z)/22:5(4Z,7Z,10Z,13Z,16Z)); catalysed by Diacylglycerol O-acyltransferase (Dgat1)

Linked pathways
Glycolysis via Dihydroxyacetone phosphate

Proteins
Glycerol-3-phosphate dehydrogenase [NAD(+)] (Gpd1l, D3ZAP9); Glycerol-3-phosphate acyltransferase 2, mitochondrial (Gpat2, D3ZI76); 1-acylglycerol-3-phosphate O-acyltransferase 1; Lipin 2; Diacylglycerol O-acyltransferase 1 (Dgat1, Q9ERM3)

Metabolites
Coenzyme A; DG(18:1(11Z)/18:2(9Z,12Z)/0:0); Dihydroxyacetone phosphate; Glycerol 3-phosphate; Hydrogen Ion; LPA(18:1(11Z)/0:0); Linoleoyl-CoA; NAD; NADH; Osbondoyl-CoA; PA(18:1(11Z)/18:2(9Z,12Z)); Phosphate; TG(18:1(11Z)/18:2(9Z,12Z)/22:5(4Z,7Z,10Z,13Z,16Z)); Water; cis-Vaccenoyl-CoA